Lysine biosynthesis in an organism or community that the file does not name
Subsystem of SRR9206330.asm1 (Gibbons-Lab/2021_microbiome_course_data), a genome-scale metabolic model of an organism or community that the file does not name. It holds 5 reactions and 4 genes.
The model file names no subsystems; reactions are grouped by the subsystem or pathway that their identifiers have in BiGG, VMH, KEGG or MetaCyc, so a group may be only a fragment of its pathway.

1. Dihydrodipicolinate reductase (NADH) reversible, EC 1.3.1.26
   2,3-Dihydrodipicolinate + H+ + NADH → NAD+ + 2,3,4,5-Tetrahydrodipicolinate  (cytosol)
   Genes: k141_190_9

2. L-2,3,4,5-tetrahydrodipicolinate N2-acetyltransferase, EC 2.3.1.-, 2.3.1.89
   Acetyl-CoA + H2O + 2,3,4,5-Tetrahydrodipicolinate ⇌ CoA + N-Acetyl-L-2-amino-6-oxopimelate  (cytosol)
   Genes: k141_256_8

3. E N-acetyl-L,L-diaminopimelate aminotransferase, EC 2.6.1.-
   L-Glutamate + N-Acetyl-L-2-amino-6-oxopimelate ⇌ 2-Oxoglutarate + N6-Acetyl-LL-2,6-diaminoheptanedioate  (cytosol)
   Genes: k141_220_7

4. AACT
   Acetyl-CoA + 2-Oxoglutarate + H2O + 2 H+ ⇌ CoA + 2 Hydroxybutane 1 2 4 tricarboxylate C7H7O7  (cytosol)
   Genes: k141_18_3

5. HICITD
   Homoisocitrate C7H7O7 + NAD+ ⇌ 2 Oxoadipate + CO2 + 3 H+ + NADH  (cytosol)
   Genes: k141_18_3

Genes: k141_18_3, k141_220_7, k141_190_9, k141_256_8